AGORA2 Streptococcus nov ERR2221358: Reactions with no subsystem
Organism: Streptococcus nov ERR2221358
2 reactions and 5 genes.

1. ATP synthase (four protons for one ATP), EC 3.6.3.14
   ADP [cytosol] + 4 proton [extracellular space] + hydrogenphosphate [cytosol] => ATP [cytosol] + Water [cytosol] + 3 proton [cytosol]
   Genes: unknown gene and ERR2221358.contigs.RAST.CDS.1514 and ERR2221358.contigs.RAST.CDS.1517 and ERR2221358.contigs.RAST.CDS.1516 and unknown genes and ERR2221358.contigs.RAST.CDS.1513 and ERR2221358.contigs.RAST.CDS.1515 and unknown gene

2. bio1
   0.0030965 10-Formyltetrahydrofolate + 0.0030965 2-Demethylmenaquinone 8 + 0.0030965 5-Methyltetrahydrofolate + 0.0030965 acyl carrier protein + 0.025011 Peptidoglycan polymer (n subunits) + 0.0030965 Adenosylcobalamin + 0.42793 L-alanine + 0.0030965 S-Adenosyl-L-methionine + 0.2467 L-arginine + 0.20083 L-asparagine + 0.20083 L-aspartate + 40.1102 ATP + 0.0030965 calcium(2+) + 0.0030965 Chloride + 0.010648 cardiolipin (tetraoctadecanoyl, n-C18:0) + 0.010648 cardiolipin (14-methyl-hexadecanoyl, anteiso-C17) + 0.010648 cardiolipin (15-methyl-hexadecanoyl, iso-C17) + 0.0030965 Coenzyme A + 0.0030965 Co2+ + 0.084104 CTP + 0.0030965 Cu2+ + 0.076147 L-cysteine + 0.018524 dATP + 0.01352 dCTP + 0.01352 dGTP + DNA replication + 0.018524 dTTP + 0.0030965 Flavin adenine dinucleotide oxidized + 0.0030965 Fe2+ + 0.0030965 Fe3+ + 0.21909 L-glutamine + 0.21909 L-glutamate + 0.50987 Glycine + 0.001806 glycerol teichoic acid (n=45), linked, unsubstituted + 0.001806 glycerol teichoic acid (n=45), linked, D-ala substituted + 0.001806 glycerol teichoic acid (n=45), linked, glucose substituted + 0.0030965 Reduced glutathione + 0.13541 GTP + 35.5403 Water + 0.079264 L-histidine + 0.2418 L-isoleucine + 0.0030965 potassium + 0.37539 L-leucine + 0.28544 L-lysine + 0.1278 L-methionine + 0.0030965 magnesium + 0.0030965 Mn2+ + 0.0030965 Menaquinone 8 + 0.0030965 Nicotinamide adenine dinucleotide + 0.0030965 Nicotinamide adenine dinucleotide phosphate + 0.010648 phosphatidylethanolamine (dioctadecanoyl, n-C18:0) + 0.010648 Phosphatidylethanolamine (14-methyl-hexadecanoyl, anteiso-C17) + 0.010648 Phosphatidylethanolamine (15-methyl-hexadecanoyl, iso-C17) + 0.010648 Phosphatidylglycerol (dioctadecanoyl, n-C18:0) + 0.010648 Phosphatidylglycerol (14-methyl-hexadecanoyl, anteiso-C17) + 0.010648 Phosphatidylglycerol (15-methyl-hexadecanoyl, iso-C17) + 0.15452 L-phenylalanine + 0.0030965 Protoheme + 0.18435 L-proline + Protein biosynthesis + 0.0030965 Putrescine + 0.0030965 Pyridoxal 5-phosphate + 0.0030965 Ubiquinone-8 + 0.0030965 Riboflavin + RNA transcription + 0.17946 L-serine + 0.0030965 Siroheme + 0.0030965 sulfate + 0.0030965 Spermidine + 0.001885 minor teichoic acid (acetylgalactosamine glucose phosphate, n=30) + 0.0030965 5,6,7,8-Tetrahydrofolate + 0.0030965 Thiamine diphosphate + 0.21107 L-threonine + 0.047202 L-tryptophan + 0.12068 L-tyrosine + 0.025011 Undecaprenyl diphosphate + 0.090832 UTP + 0.35223 L-valine + 0.0030965 Zinc => 0.025011 Peptidoglycan polymer (n-1 subunits) + 40 ADP + 0.0030965 apoprotein + Produced biomass + 0.0030965 Cobinamide + 0.0030965 5,6-Dimethylbenzimidazole + 40 proton + 39.9969 hydrogenphosphate + 0.48461 Diphosphate  (cytosol)

Genes: ERR2221358.contigs.RAST.CDS.1514, ERR2221358.contigs.RAST.CDS.1517, ERR2221358.contigs.RAST.CDS.1516, ERR2221358.contigs.RAST.CDS.1513, ERR2221358.contigs.RAST.CDS.1515